Glycolysis / Gluconeogenesis in Pseudomonas aeruginosa B136-33
Subsystem of Path2Models BMID000000142594, a genome-scale metabolic model of Pseudomonas aeruginosa B136-33. It holds 37 reactions and 48 genes.
The model assigns no subsystems; reactions are grouped by the KEGG pathway of their KEGG reaction, so a group may be only a fragment of its pathway. Arrows are two-way because the pipeline did not curate directions.

1. D-fructose-1,6-bisphosphate D-glyceraldehyde-3-phosphate-lyase (glycerone-phosphate-forming), EC 4.1.2.13
   D-fructofuranose 1,6-bisphosphate(4-) <=> D-glyceraldehyde 3-phosphate + glycerone phosphate  (intracellular)
   Genes: G655_02810

2. D-glyceraldehyde-3-phosphate:NAD+ oxidoreductase (phosphorylating), EC 1.2.1.12, 1.2.1.13, 1.2.1.59
   H(+) + NADH(2-) + 3-phosphonato-D-glyceroyl phosphate(4-) <=> D-glyceraldehyde 3-phosphate + NAD(+) + phosphate  (intracellular)
   Genes: G655_08865 or G655_09780

3. D-glyceraldehyde-3-phosphate aldose-ketose-isomerase, EC 5.3.1.1
   glycerone phosphate <=> D-glyceraldehyde 3-phosphate  (intracellular)
   Genes: G655_25020

4. D-glyceraldehyde-3-phosphate:NADP+ oxidoreductase (phosphorylating), EC 1.2.1.13, 1.2.1.59
   H(+) + 3-phosphonato-D-glyceroyl phosphate(4-) + NADPH <=> NADP(+) + D-glyceraldehyde 3-phosphate + phosphate  (intracellular)
   Genes: G655_08865 or G655_09780

5. Ethanol:NADP+ oxidoreductase, EC 1.1.1.1, 1.1.1.184, 1.1.1.191, 1.1.1.2, 1.1.1.21, 1.1.1.215, 1.1.1.263, 1.1.1.265, 1.1.1.283, 1.1.1.71, 1.1.1.72, 1.1.1.79, 1.1.1.91
   H(+) + NADPH + acetaldehyde <=> ethanol + NADP(+)  (intracellular)
   Genes: G655_06650 or G655_13985 or G655_15195 or G655_28540

6. ethanol:NAD+ oxidoreductase, EC 1.1.1.1, 1.1.1.6, 1.1.1.71, 1.1.1.78
   H(+) + NADH(2-) + acetaldehyde <=> ethanol + NAD(+)  (intracellular)
   Genes: G655_06650 or G655_13985 or G655_28540 or G655_15195

7. ethanol:cytochrome c oxidoreductase, EC 1.1.2.8
   2 H(+) + 2 ferrocytochrome c + acetaldehyde <=> 2 ferricytochrome c + ethanol  (intracellular)
   Genes: G655_15195 or G655_06650 or G655_13985 or G655_28540

8. ethanol:cytochrome c oxidoreductase, EC 1.1.2.7
   2 H(+) + 2 a reduced cytochrome cL + acetaldehyde <=> ethanol + 2 Cytochrome cL  (intracellular)
   Genes: G655_06650 or G655_13985 or G655_15195 or G655_28540

9. enzyme N6-(dihydrolipoyl)lysine:NAD+ oxidoreductase, EC 1.8.1.4
   H(+) + NADH(2-) + Enzyme N6-(lipoyl)lysine <=> dihydrolipoylprotein + NAD(+)  (intracellular)
   Genes: G655_13795 or G655_17275 or G655_25475 or G655_17280 or G655_17285 or G655_13800 or G655_13805 or G655_13810 or G655_03940 or G655_03945 or G655_03950 or G655_07630 or G655_07635 or G655_07640 or G655_26425 or G655_26430

10. acetyl-CoA:enzyme N6-(dihydrolipoyl)lysine S-acetyltransferase, EC 2.3.1.12
   dihydrolipoylprotein + acetyl-CoA(4-) <=> CoA + [Dihydrolipoyllysine-residue acetyltransferase] S-acetyldihydrolipoyllysine  (intracellular)
   Genes: G655_03940 or G655_07640 or G655_26430 or G655_03945 or G655_03950 or G655_07630 or G655_07635 or G655_13795 or G655_17275 or G655_25475 or G655_26425

11. R03270, EC 1.2.4.1
   H(+) + [Dihydrolipoyllysine-residue acetyltransferase] S-acetyldihydrolipoyllysine + Thiamine diphosphate <=> 2-Hydroxyethyl-ThPP + Enzyme N6-(lipoyl)lysine  (intracellular)
   Genes: G655_03945 or G655_03950 or G655_07630 or G655_07635 or G655_26425 or G655_03940 or G655_07640 or G655_13795 or G655_17275 or G655_25475 or G655_26430

12. pyruvate:thiamin diphosphate acetaldehydetransferase (decarboxylating), EC 1.2.4.1, 2.2.1.6, 4.1.1.1
   H(+) + H(+) + pyruvate + Thiamine diphosphate <=> CO(2) + 2-Hydroxyethyl-ThPP  (intracellular)
   Genes: G655_03945 or G655_03950 or G655_07630 or G655_07635 or G655_26425 or G655_03780 or G655_14925 or G655_18130 or G655_24755 or G655_24760 or G655_03940 or G655_07640 or G655_13795 or G655_17275 or G655_25475 or G655_26430

13. ATP:oxaloacetate carboxy-lyase (transphosphorylating;phosphoenolpyruvate-forming), EC 4.1.1.49
   CO(2) + ADP + phosphoenolpyruvate <=> ATP + oxaloacetate  (intracellular)
   Genes: G655_27335 or G655_06360

14. GTP:oxaloacetate carboxy-lyase (adding GTP;phosphoenolpyruvate-forming), EC 4.1.1.32
   H(+) + oxaloacetate + GTP <=> CO(2) + GDP(2-) + phosphoenolpyruvate  (intracellular)
   Genes: G655_06360 or G655_27335

15. pyruvate:ferredoxin 2-oxidoreductase (CoA-acetylating), EC 1.2.7.-, 1.2.7.1
   H(+) + CO(2) + reduced ferredoxin + acetyl-CoA(4-) <=> CoA + oxidized ferredoxin + pyruvate  (intracellular)
   Genes: G655_03940 or G655_03945 or G655_03950 or G655_07630 or G655_07635 or G655_07640 or G655_13795 or G655_17275 or G655_25475 or G655_26425 or G655_26430

16. ATP:pyruvate 2-O-phosphotransferase, EC 2.7.1.40
   pyruvate + ATP <=> H(+) + ADP + phosphoenolpyruvate  (intracellular)
   Genes: G655_17725 or G655_22265 or G655_05670 or G655_16315

17. 2-phospho-D-glycerate hydro-lyase (phosphoenolpyruvate-forming), EC 4.2.1.11
   H2O + phosphoenolpyruvate <=> 2-phospho-D-glycerate  (intracellular)
   Genes: G655_06620

18. 2-Phospho-D-glycerate 2,3-phosphomutase, EC 5.4.2.1, 5.4.2.4
   3-phospho-D-glycerate <=> 2-phospho-D-glycerate  (intracellular)
   Genes: G655_27005

19. ITP:oxaloacetate carboxy-lyase (adding ITP; phosphoenolpyruvate-forming), EC 4.1.1.32, 4.1.1.49
   H(+) + CO(2) + phosphoenolpyruvate + IDP <=> ITP(3-) + oxaloacetate  (intracellular)
   Genes: G655_06360 or G655_27335

20. (S)-Lactate:NAD+ oxidoreductase, EC 1.1.1.27
   H(+) + NADH(2-) + pyruvate <=> (S)-lactate + NAD(+)  (intracellular)
   Genes: G655_13135 or G655_25135

21. D-Fructose-1,6-bisphosphate 1-phosphohydrolase, EC 3.1.3.11
   H2O + D-fructofuranose 1,6-bisphosphate(4-) <=> beta-D-fructofuranose 6-phosphate(2-) + phosphate  (intracellular)
   Genes: G655_26900

22. alpha-D-Glucose 6-phosphate ketol-isomerase, EC 5.3.1.9
   beta-D-fructofuranose 6-phosphate(2-) <=> alpha-D-glucose 6-phosphate(2-)  (intracellular)
   Genes: G655_24940

23. alpha-D-Glucose 1-phosphate 1,6-phosphomutase, EC 5.4.2.10, 5.4.2.2, 5.4.2.5, 5.4.2.6, 5.4.2.8
   alpha-D-glucose 6-phosphate(2-) <=> alpha-D-glucose 1-phosphate(2-)  (intracellular)
   Genes: G655_28010

24. alpha-D-Glucose 6-phosphate ketol-isomerase, EC 5.1.3.15, 5.3.1.9
   alpha-D-glucose 6-phosphate(2-) <=> beta-D-glucose 6-phosphate(2-)  (intracellular)
   Genes: G655_24940 or G655_28515

25. D-glucose-6-phosphate aldose-ketose-isomerase, EC 5.3.1.9
   beta-D-fructofuranose 6-phosphate(2-) <=> beta-D-glucose 6-phosphate(2-)  (intracellular)
   Genes: G655_24940

26. ATP:beta-D-glucose 6-phosphotransferase, EC 2.7.1.1, 2.7.1.2
   H(+) + beta-D-glucose 6-phosphate(2-) + ADP <=> beta-D-glucose + ATP  (intracellular)
   Genes: G655_08875

27. Polyphosphate:D-glucose 6-phosphotransferase, EC 2.7.1.63
   beta-D-glucose + an oligophosphate <=> an oligophosphate + beta-D-glucose 6-phosphate(2-)  (intracellular)
   Genes: G655_08875

28. Polyphosphate:D-glucose 6-phosphotransferase, EC 2.7.1.63
   an oligophosphate + alpha-D-glucose <=> an oligophosphate + alpha-D-glucose 6-phosphate(2-)  (intracellular)
   Genes: G655_08875

29. ATP:alpha-D-glucose 6-phosphotransferase, EC 2.7.1.1, 2.7.1.2
   H(+) + alpha-D-glucose 6-phosphate(2-) + ADP <=> ATP + alpha-D-glucose  (intracellular)
   Genes: G655_08875

30. alpha-D-Glucose 6-phosphate phosphohydrolase, EC 3.1.3.9
   H2O + alpha-D-glucose 6-phosphate(2-) <=> phosphate + alpha-D-glucose  (intracellular)
   Genes: G655_08875

31. ADP:D-glucose 6-phosphotransferase, EC 2.7.1.147
   H(+) + AMP + alpha-D-glucose 6-phosphate(2-) <=> ADP + alpha-D-glucose  (intracellular)
   Genes: G655_08875

32. ADP:D-glucose 6-phosphotransferase, EC 2.7.1.147
   H(+) + AMP + beta-D-glucose 6-phosphate(2-) <=> beta-D-glucose + ADP  (intracellular)
   Genes: G655_08875

33. ATP:D-fructose-6-phosphate 1-phosphotransferase, EC 2.7.1.11
   H(+) + D-fructofuranose 1,6-bisphosphate(4-) + ADP <=> ATP + beta-D-fructofuranose 6-phosphate(2-)  (intracellular)
   Genes: G655_26900

34. ADP:D-fructose-6-phosphate 1-phosphotransferase, EC 2.7.1.146
   H(+) + AMP + D-fructofuranose 1,6-bisphosphate(4-) <=> ADP + beta-D-fructofuranose 6-phosphate(2-)  (intracellular)
   Genes: G655_26900

35. ATP:3-phospho-D-glycerate 1-phosphotransferase, EC 2.7.2.3
   3-phosphonato-D-glyceroyl phosphate(4-) + ADP <=> 3-phospho-D-glycerate + ATP  (intracellular)
   Genes: G655_02795

36. Acetate:CoA ligase (AMP-forming), EC 6.2.1.1
   diphosphate(3-) + AMP + acetyl-CoA(4-) <=> CoA + acetate + ATP  (intracellular)
   Genes: G655_12240 or G655_20915 or G655_24945

37. Acetate:CoA ligase (ADP-forming), EC 6.2.1.13
   CoA + acetate + ATP <=> acetyl-CoA(4-) + ADP + phosphate  (intracellular)
   Genes: G655_12240 or G655_20915 or G655_24945

Genes: G655_02810, G655_06650, G655_13985, G655_28540, G655_15195, G655_03945, G655_03950, G655_07630, G655_07635, G655_26425, G655_03780, G655_14925, G655_18130, G655_24755, G655_24760, G655_03940, G655_07640, G655_13795, G655_17275, G655_25475, G655_26430, G655_17725, G655_22265, G655_05670, G655_16315, G655_06620, G655_27005, G655_08865, G655_09780, G655_25020, G655_26900, G655_24940, G655_28010, G655_08875, G655_28515, G655_17280, G655_17285, G655_13800, G655_13805, G655_13810, G655_02795, G655_27335, G655_06360, G655_12240, G655_20915, G655_24945, G655_13135, G655_25135